AGORA2 Clostridioides difficile 70 100 2010: Citric acid cycle
Organism: Clostridioides difficile 70 100 2010
17 reactions and 17 genes.

reaction | equation | compartment | EC | gene rule | PMID
OOR2: 2-oxoglutarate synthase (irreversible) | CO2 + Reduced ferredoxin + Succinyl-CoA => 2-Oxoglutarate + CoA + Oxidized ferredoxin + H+ | cytosol | - | (HMPREF9945_RS15970 or HMPREF9945_RS17305 or HMPREF9945_RS01475) or (HMPREF9945_RS15960 or HMPREF9945_RS01485 or HMPREF9945_RS17295) or (HMPREF9945_RS15965 or HMPREF9945_RS01480 or HMPREF9945_RS17300) or HMPREF9945_RS15975 | -
r0163c: 2-oxoglutarate dehydrogenase | 2-Oxoglutarate + H+ + Thiamine diphosphate => 3-Carboxy-1-hydroxypropyl-ThPP + CO2 | cytosol | 1.2.4.2 | 1002369.4.1596_13.peg or 1002369.4.867_13.peg | -
3CARLPDH: 3-Carboxy-1-hydroxypropyl-ThPP:lipoamide | 3-Carboxy-1-hydroxypropyl-ThPP + lipoamide <=> S-Succinyldihydrolipoamide + Thiamine diphosphate | cytosol | 1.2.4.2 | 1002369.4.1596_13.peg or 1002369.4.867_13.peg | -
SUCD4: succinate dehyrdogenase | FADH2 + Ubiquinone-8 <=> FAD + Ubiquinol-8 | cytosol | 1.3.99.1 | - | -
r0556ci: succinyl-CoA:enzyme N6-(dihydrolipoyl)lysine S-succinyltransferase, irreversible | dihydrolipoamide + Succinyl-CoA => S-Succinyldihydrolipoamide + CoA | cytosol | - | 1002369.4.1596_13.peg or 1002369.4.867_13.peg | -
ACONTa: aconitase (half-reaction A, Citrate hydro-lyase) | Citrate <=> cis-Aconitate + H2O | cytosol | 4.2.1.3 | unknown gene and (HMPREF9945_RS09195 or KNZ77_RS04495) | -
ACONTb: aconitase (half-reaction B, Isocitrate hydro-lyase) | cis-Aconitate + H2O <=> Isocitrate | cytosol | 4.2.1.3 | (HMPREF9945_RS09195 or KNZ77_RS04495) and unknown gene | -
ICDHxi: isocitrate dehydrogenase NAD irreversible | Isocitrate + NAD+ => 2-Oxoglutarate + CO2 + NADH | cytosol | - | 1002369.4.1762_8.peg | -
ICDHy: Isocitrate Dehydrogenase (NADP) | Isocitrate + NADP+ => 2-Oxoglutarate + CO2 + NADPH | cytosol | 1.1.1.42 | - | -
CS: citrate synthase | Acetyl-CoA + H2O + Oxaloacetate => Citrate + CoA + H+ | cytosol | 2.3.3.1, 2.3.3.16, 2.3.3.3 | - | -
FRD2: fumarate reductase | Fumarate + Menaquinol 8 => Menaquinone 8 + Succinate | cytosol | 1.3.99.1 | - | -
SUCD1: succinate dehydrogenase | FAD + Succinate <=> FADH2 + Fumarate | cytosol | 1.3.5.2 | - | -
FRD7: fumarate reductase | Fumarate + Ubiquinol-8 => Ubiquinone-8 + Succinate | cytosol | 1.3.99.1 | - | -
SUCDi: succinate dehydrogenase (irreversible) | Ubiquinone-8 + Succinate => Fumarate + Ubiquinol-8 | cytosol | 1.3.5.2 | - | -
FUM: Fumarase | Fumarate + H2O <=> L-malate | cytosol | 4.2.1.2 | - | -
MDH: Malate Dehydrogenase | L-malate + NAD+ <=> H+ + NADH + Oxaloacetate | cytosol | 1.1.1.299, 1.1.1.37 | - | -
OAACLi: ITP oxaloacetate carboxy lyase adding ITP phosphoenolpyruvate forming, irreversible | ITP(3-) + Oxaloacetate => CO2 + IDP(3-) + Phosphoenolpyruvate | cytosol | - | coaBC or HMPREF9945_RS00680 | -